AGORA2 Staphylococcus aureus M0177: Galactose metabolism
Organism: Staphylococcus aureus M0177
9 reactions and 6 genes.

1. 6-phospho-beta-galactosidase (6PGALSZ), EC 3.2.1.85
   Water + Lactose 6-phosphate <-> 6-Phospho-D-galactose + D-glucose  (cytosol)

2. 6-phospho-beta-galactosidase (6PGALSZ2i), EC 3.2.1.85
   Water + Lactose 6-phosphate <-> 6-Phospho-D-galactose + beta D-glucose  (cytosol)
   Genes: UG9_RS12630

3. galactose-6-phosphate isomerase (GAL6PI), EC 5.3.1.26
   6-Phospho-D-galactose <-> D-Tagatose 6-phosphate  (cytosol)

4. Galactitol-1-phosphate dehydrogenase (GLTPD), EC 1.1.1.251
   Galactitol 1-phosphate + Nicotinamide adenine dinucleotide <-> proton + Nicotinamide adenine dinucleotide - reduced + D-Tagatose 6-phosphate  (cytosol)
   Genes: UG9_RS16325

5. Galactokinase (GALK), EC 2.7.1.6
   ATP + D-Galactose -> ADP + D-galactopyranose 1-phosphate + proton  (cytosol)

6. UDPglucose-Hexose-1-Phosphate Uridylyltransferase (UGLT), EC 2.7.7.12
   D-galactopyranose 1-phosphate + UDPglucose <-> D-Glucose 1-phosphate + UDP-D-galactose(2-)  (cytosol)

7. UTP-Glucose-1-Phosphate Uridylyltransferase (GALU), EC 2.7.7.9
   D-Glucose 1-phosphate + proton + UTP <-> Diphosphate + UDPglucose  (cytosol)
   Genes: UG9_RS14125

8. UDPglucose 4-Epimerase (UDPG4E), EC 5.1.3.2
   UDPglucose <-> UDP-D-galactose(2-)  (cytosol)
   Genes: UG9_RS15905 or UG9_RS15730

9. Tagatose-bisphosphate aldolase (TGBPA), EC 4.1.2.40
   D-Tagatose 1,6-biphosphate <-> Dihydroxyacetone phosphate + Glyceraldehyde 3-phosphate  (cytosol)
   Genes: UG9_RS12645

Genes: UG9_RS12630, UG9_RS14125, UG9_RS16325, UG9_RS12645, UG9_RS15905, UG9_RS15730